Limonene and pinene degradation in Campylobacter fetus subsp. testudinum
Subsystem of 1507806.50 (emmamglass/Bacterial_Pathogens_GENRE_Database), a genome-scale metabolic model of Campylobacter fetus subsp. testudinum. It holds 5 reactions and 2 genes.
The model file names no subsystems; reactions are grouped by the subsystem or pathway that their identifiers have in BiGG, VMH, KEGG or MetaCyc, so a group may be only a fragment of its pathway.
The model names genes by KEGG entries, such as mes:Meso_3721. These are probably homologs, not this organism's own genes.

- Perillyl alcohol + NAD <=> Perillaldehyde + NADH + H+ in the cytosol. Perillyl-alcohol:NAD+ oxidoreductase (EC 1.1.1.144), encoded by ag:AAC25032.
- (+)-Limonene + NADPH + O2 + H+ => Limonene oxide + H2O + NADP in the cytosol. limonene,NADPH:oxygen oxidoreductase (EC 1.14.13.107), encoded by mes:Meso_3721.
- NADH + O2 + H+ + Limonene => (4S)-Limonene-1,2-epoxide + H2O + NAD in the cytosol. (S)-limonene,NADH:oxygen oxidoreductase (EC 1.14.13.107), encoded by mes:Meso_3721.
- NADH + O2 + H+ + (+)-Limonene => H2O + NAD + Limonene oxide in the cytosol. Limonene 1,2-Monooxygenase (EC 1.14.13.107), encoded by mes:Meso_3721.
- NADPH + O2 + H+ + Limonene => H2O + NADP + (4S)-Limonene-1,2-epoxide in the cytosol. (S)-limonene,NADPH:oxygen oxidoreductase (EC 1.14.13.107), encoded by mes:Meso_3721.

Genes: ag:AAC25032, mes:Meso_3721